AGORA2 Carnobacterium maltaromaticum LMA28: Galactose metabolism
Organism: Carnobacterium maltaromaticum LMA28
6 reactions and 7 genes.

1. b-galactosidase, EC 3.2.1.23
   H2O + Lactose => D-Galactose + D-glucose  (cytosol)

2. Galactokinase, EC 2.7.1.6
   ATP + D-Galactose => ADP + D-galactopyranose 1-phosphate + H+  (cytosol)

3. UDPglucose-Hexose-1-Phosphate Uridylyltransferase, EC 2.7.7.12
   D-galactopyranose 1-phosphate + UDPglucose <=> D-Glucose 1-phosphate + UDP-D-galactose(2-)  (cytosol)

4. UTP-Glucose-1-Phosphate Uridylyltransferase, EC 2.7.7.9
   D-Glucose 1-phosphate + H+ + UTP <=> Diphosphate + UDPglucose  (cytosol)
   Genes: BN424_RS12710 or BN424_RS12045

5. UDPglucose 4-Epimerase, EC 5.1.3.2
   UDPglucose <=> UDP-D-galactose(2-)  (cytosol)
   Genes: BN424_RS14400 or BN424_RS13015 or BN424_RS00085

6. Tagatose-bisphosphate aldolase, EC 4.1.2.40
   D-Tagatose 1,6-biphosphate <=> Dihydroxyacetone phosphate + Glyceraldehyde 3-phosphate  (cytosol)
   Genes: BN424_RS11705 or BN424_RS03770

Genes: BN424_RS12710, BN424_RS12045, BN424_RS11705, BN424_RS03770, BN424_RS14400, BN424_RS13015, BN424_RS00085